Pathway: Nucleotide metabolism - Thiosulfatimonas sediminis
KEGG pathway tse01232
Organism: Thiosulfatimonas sediminis (Prokaryotes > Bacteria > other Gammaproteobacteria > Thiosulfatimonas)
The steps and any description are KEGG's general ones. This genome's genes are matched to them by orthology.
Class: Pathway map

## Deoxyribonucleotide biosynthesis, ADP/GDP/CDP/UDP => dATP/dGTP/dCTP/dUTP (module M00053, complete in this genome)
(1) ADP => dADP. dADP + Thioredoxin disulfide + H2O <=> Thioredoxin + ADP (R02017, EC 1.17.4.1). Catalysed by ribonucleoside-diphosphate reductase alpha chain: nrdA (THMIRHAS_05660); ribonucleoside-diphosphate reductase beta chain: nrdB (THMIRHAS_05300).
(2) dADP <=> dATP. ATP + dADP <=> ADP + dATP (R01137, EC 2.7.4.6). Catalysed by nucleoside-diphosphate kinase: ndk (THMIRHAS_18620).
(3) New starting compound: GDP => dGDP. dGDP + Thioredoxin disulfide + H2O <=> GDP + Thioredoxin (R02019, EC 1.17.4.1). Catalysed by ribonucleoside-diphosphate reductase alpha chain: nrdA; ribonucleoside-diphosphate reductase beta chain: nrdB.
(4) dGDP <=> dGTP. ATP + dGDP <=> ADP + dGTP (R01857, EC 2.7.4.6). Catalysed by nucleoside-diphosphate kinase: ndk.
(5) New starting compound: CDP => dCDP. dCDP + Thioredoxin disulfide + H2O <=> Thioredoxin + CDP (R02024, EC 1.17.4.1). Catalysed by ribonucleoside-diphosphate reductase alpha chain: nrdA; ribonucleoside-diphosphate reductase beta chain: nrdB.
(6) dCDP <=> dCTP. ATP + dCDP <=> ADP + dCTP (R02326, EC 2.7.4.6). Catalysed by nucleoside-diphosphate kinase: ndk.
(7) New starting compound: UDP <=> dUDP. dUDP + Thioredoxin disulfide + H2O <=> Thioredoxin + UDP (R02018, EC 1.17.4.1). Catalysed by ribonucleoside-diphosphate reductase alpha chain: nrdA; ribonucleoside-diphosphate reductase beta chain: nrdB.
(8) dUDP <=> dUTP. ATP + dUDP <=> ADP + dUTP (R02331, EC 2.7.4.6). Catalysed by nucleoside-diphosphate kinase: ndk.

## Pyrimidine deoxyribonucleotide biosynthesis, UDP => dTTP (module M00938, complete in this genome)
(1) UDP <=> dUDP. Reaction R02018 (nrdA, nrdB), as in step 7 of module M00053.
(2) dUDP <=> dUTP. Reaction R02331 (ndk), as in step 8 of module M00053.
(3) dUTP => dUMP. dUTP + H2O <=> dUMP + Diphosphate (R02100, EC 3.6.1.23). Catalysed by dUTP diphosphatase: dut (THMIRHAS_22800).
(4) dUMP => dTMP. dUMP + 5,10-Methylenetetrahydrofolate <=> Dihydrofolate + dTMP (R02101, EC 2.1.1.45). Catalysed by thymidylate synthase: thyA (THMIRHAS_19190).
(5) dTMP => dTDP. ATP + dTMP <=> ADP + dTDP (R02094, EC 2.7.4.9). Catalysed by dTMP kinase: tmk (THMIRHAS_16320).
(6) dTDP <=> dTTP. ATP + dTDP <=> ADP + dTTP (R02093, EC 2.7.4.6). Catalysed by nucleoside-diphosphate kinase: ndk.

## Guanine ribonucleotide biosynthesis, IMP => GDP,GTP (module M00050, complete in this genome)
(1) IMP => Xanthosine 5'-phosphate. IMP + NAD+ + H2O <=> Xanthosine 5'-phosphate + NADH + H+ (R01130, EC 1.1.1.205). Catalysed by IMP dehydrogenase: guaB (THMIRHAS_07840).
(2) Xanthosine 5'-phosphate => GMP. ATP + Xanthosine 5'-phosphate + Ammonia <=> AMP + Diphosphate + GMP (R01230, EC 6.3.5.2). Catalysed by GMP synthase (glutamine-hydrolysing): guaA_1 (THMIRHAS_07850), guaA_2 (THMIRHAS_14610). Alternatively: ATP + Xanthosine 5'-phosphate + L-Glutamine + H2O <=> AMP + Diphosphate + GMP + L-Glutamate (R01231, EC 6.3.5.2). Catalysed by GMP synthase (glutamine-hydrolysing): guaA_1, guaA_2.
(3) GMP <=> GDP. ATP + GMP <=> ADP + GDP (R00332, EC 2.7.4.8). Catalysed by guanylate kinase: gmk (THMIRHAS_24580).
(4) GDP <=> GTP. ATP + GDP <=> ADP + GTP (R00330, EC 2.7.4.6). Catalysed by nucleoside-diphosphate kinase: ndk.

## Pyrimidine ribonucleotide biosynthesis, UMP => UDP/UTP,CDP/CTP (module M00052, complete in this genome)
(1) UMP <=> UDP. ATP + UMP <=> ADP + UDP (R00158, EC 2.7.4.22). Catalysed by uridylate kinase: pyrH (THMIRHAS_12670).
(2) UDP <=> UTP. ATP + UDP <=> ADP + UTP (R00156, EC 2.7.4.6). Catalysed by nucleoside-diphosphate kinase: ndk.
(3) UTP => CTP. ATP + UTP + Ammonia <=> ADP + Orthophosphate + CTP (R00571, EC 6.3.4.2). Catalysed by CTP synthase: pyrG (THMIRHAS_12920). Alternatively: ATP + UTP + L-Glutamine + H2O <=> ADP + Orthophosphate + CTP + L-Glutamate (R00573, EC 6.3.4.2). Catalysed by CTP synthase: pyrG.
(4) CTP <=> CDP. ATP + CDP <=> ADP + CTP (R00570, EC 2.7.4.6). Catalysed by nucleoside-diphosphate kinase: ndk.

## Adenine ribonucleotide biosynthesis, IMP => ADP,ATP (module M00049, complete in this genome)
(1) IMP => N6-(1,2-Dicarboxyethyl)-AMP. GTP + IMP + L-Aspartate <=> GDP + Orthophosphate + N6-(1,2-Dicarboxyethyl)-AMP (R01135, EC 6.3.4.4). Catalysed by adenylosuccinate synthase: purA (THMIRHAS_14360).
(2) N6-(1,2-Dicarboxyethyl)-AMP => AMP. N6-(1,2-Dicarboxyethyl)-AMP <=> Fumarate + AMP (R01083, EC 4.3.2.2). Catalysed by adenylosuccinate lyase: THMIRHAS_13880.
(3) AMP <=> ADP. ATP + AMP <=> 2 ADP (R00127, EC 2.7.4.3). Catalysed by adenylate kinase: adk (THMIRHAS_23790).
(4) ADP <=> ATP. ATP + NDP <=> ADP + Nucleoside triphosphate (R00331, EC 2.7.4.6). Catalysed by nucleoside-diphosphate kinase: ndk.

## Adenine ribonucleotide degradation, AMP => Urate (module M00958, partly present)
(1) AMP => IMP. Reaction R00181. No gene is listed for this step.
(2) IMP => Inosine. IMP + H2O <=> Inosine + Orthophosphate (R01126, EC 3.1.3.5, 3.1.3.-). Catalysed by 5'/3'-nucleotidase: surE (THMIRHAS_12970); GMP/IMP 5'-nucleotidase: THMIRHAS_05480.
(3) From the substrate of step 1: AMP => Adenosine. AMP + H2O <=> Adenosine + Orthophosphate (R00183, EC 3.1.3.5). Catalysed by 5'/3'-nucleotidase: surE.
(4) Adenosine => Inosine. Adenosine + H2O <=> Inosine + Ammonia (R01560, EC 3.5.4.4). Catalysed by purine-nucleoside/S-methyl-5'-thioadenosine phosphorylase / adenosine deaminase: THMIRHAS_11370.
(5) Inosine <=> Hypoxanthine. Inosine + Orthophosphate <=> Hypoxanthine + alpha-D-Ribose 1-phosphate (R01863, EC 2.4.2.1). Catalysed by purine-nucleoside/S-methyl-5'-thioadenosine phosphorylase / adenosine deaminase: THMIRHAS_11370; purine/pyrimidine-nucleoside phosphorylase: THMIRHAS_17930.
(6) Hypoxanthine => Xanthine. Reaction R01768 or R01769. No gene is listed for this step.
(7) Xanthine => Urate. Reaction R02103 or R02107. No gene is listed for this step.

## Guanine ribonucleotide degradation, GMP => Urate (module M00959, partly present)
(1) GMP => Guanosine. GMP + H2O <=> Guanosine + Orthophosphate (R01227, EC 3.1.3.5, 3.1.3.-). Catalysed by 5'/3'-nucleotidase: surE; GMP/IMP 5'-nucleotidase: THMIRHAS_05480.
(2) Guanosine <=> Guanine. Guanosine + Orthophosphate <=> Guanine + alpha-D-Ribose 1-phosphate (R02147, EC 2.4.2.1). Catalysed by purine-nucleoside/S-methyl-5'-thioadenosine phosphorylase / adenosine deaminase: THMIRHAS_11370; purine/pyrimidine-nucleoside phosphorylase: THMIRHAS_17930.
(3) Guanine => Xanthine. Guanine + H2O <=> Xanthine + Ammonia (R01676, EC 3.5.4.3). Catalysed by guanine deaminase: THMIRHAS_22860.
(4) Xanthine => Urate. Reaction R02103 or R02107. No gene is listed for this step.

## Further reactions
* AMP => Adenine. AMP + H2O <=> Adenine + D-Ribose 5-phosphate (R00182, EC 3.2.2.4). Catalysed by pyrimidine/purine-5'-nucleotide nucleosidase: THMIRHAS_03350.
* Adenine <=> AMP. AMP + Diphosphate <=> Adenine + 5-Phospho-alpha-D-ribose 1-diphosphate (R00190, EC 2.4.2.7). Catalysed by adenine phosphoribosyltransferase: apt (THMIRHAS_01200).
* dGTP => Deoxyguanosine. dGTP + H2O <=> Deoxyguanosine + Triphosphate (R01856, EC 3.1.5.1). Catalysed by dGTPase: THMIRHAS_10410.
* dGMP => Deoxyguanosine. dGMP + H2O <=> Deoxyguanosine + Orthophosphate (R01968, EC 3.1.3.5). Catalysed by 5'/3'-nucleotidase: surE.
* dGMP <=> dGDP. ATP + dGMP <=> ADP + dGDP (R02090, EC 2.7.4.8). Catalysed by guanylate kinase: gmk.
* CMP => Cytosine. CMP + H2O <=> Cytosine + D-Ribose 5-phosphate (R00510, EC 3.2.2.10). Catalysed by pyrimidine/purine-5'-nucleotide nucleosidase: THMIRHAS_03350.
* Uracil => UMP. UMP + Diphosphate <=> Uracil + 5-Phospho-alpha-D-ribose 1-diphosphate (R00966, EC 2.4.2.9). Catalysed by pyrimidine operon attenuation protein / uracil phosphoribosyltransferase: pyrR (THMIRHAS_21330).
* UMP => Uridine. UMP + H2O <=> Uridine + Orthophosphate (R00963, EC 3.1.3.5). Catalysed by 5'/3'-nucleotidase: surE.
* UMP => Uracil. UMP + H2O <=> Uracil + D-Ribose 5-phosphate (R12955, EC 3.2.2.10). Catalysed by pyrimidine/purine-5'-nucleotide nucleosidase: THMIRHAS_03350.
* Uridine <=> Uracil. Uridine + Orthophosphate <=> Uracil + alpha-D-Ribose 1-phosphate (R01876, EC 2.4.2.2). Catalysed by purine/pyrimidine-nucleoside phosphorylase: THMIRHAS_17930.
* CMP => Cytidine. CMP + H2O <=> Cytidine + Orthophosphate (R00511, EC 3.1.3.5). Catalysed by 5'/3'-nucleotidase: surE.
* CMP <=> CDP. ATP + CMP <=> ADP + CDP (R00512, EC 2.7.4.25). Catalysed by CMP/dCMP kinase: cmk (THMIRHAS_13610).
* Cytidine <=> Cytosine. Cytidine + Orthophosphate <=> Cytosine + alpha-D-Ribose 1-phosphate (R02296, EC 2.4.2.2). Catalysed by purine/pyrimidine-nucleoside phosphorylase: THMIRHAS_17930.
* dUMP => dUDP. ATP + dUMP <=> ADP + dUDP (R02098, EC 2.7.4.9). Catalysed by dTMP kinase: tmk.
* dUMP => Deoxyuridine. dUMP + H2O <=> Deoxyuridine + Orthophosphate (R02102, EC 3.1.3.5). Catalysed by 5'/3'-nucleotidase: surE.
* dCMP => Deoxycytidine. dCMP + H2O <=> Deoxycytidine + Orthophosphate (R01664, EC 3.1.3.5). Catalysed by 5'/3'-nucleotidase: surE.
* dCMP <=> dCDP. ATP + dCMP <=> ADP + dCDP (R01665, EC 2.7.4.25). Catalysed by CMP/dCMP kinase: cmk.
* dCTP => dUTP. dCTP + H2O <=> dUTP + Ammonia (R02325, EC 3.5.4.13). Catalysed by dCTP deaminase: dcd (THMIRHAS_15960).
* dTMP => Thymidine. dTMP + H2O <=> Thymidine + Orthophosphate (R01569, EC 3.1.3.5). Catalysed by 5'/3'-nucleotidase: surE.
* dTMP => Thymine. dTMP + H2O <=> Thymine + 2-Deoxy-D-ribose 1-phosphate (R12956, EC 3.2.2.10). Catalysed by pyrimidine/purine-5'-nucleotide nucleosidase: THMIRHAS_03350.
* Thymidine <=> Thymine. Thymidine + Orthophosphate <=> Thymine + 2-Deoxy-D-ribose 1-phosphate (R01570, EC 2.4.2.2). Catalysed by purine/pyrimidine-nucleoside phosphorylase: THMIRHAS_17930.
* dTTP => dTMP. dTTP + H2O <=> dTMP + Diphosphate (R11323, EC 3.6.1.-). Catalysed by nucleoside triphosphate pyrophosphatase: THMIRHAS_19870.
* Adenosine <=> Adenine. Adenosine + Orthophosphate <=> Adenine + alpha-D-Ribose 1-phosphate (R01561, EC 2.4.2.1). Catalysed by purine-nucleoside/S-methyl-5'-thioadenosine phosphorylase / adenosine deaminase: THMIRHAS_11370; purine/pyrimidine-nucleoside phosphorylase: THMIRHAS_17930.
* Xanthosine 5'-phosphate => Xanthosine. Xanthosine 5'-phosphate + H2O <=> Xanthosine + Orthophosphate (R02719, EC 3.1.3.5). Catalysed by 5'/3'-nucleotidase: surE.
* Xanthosine <=> Xanthine. Xanthosine + Orthophosphate <=> Xanthine + alpha-D-Ribose 1-phosphate (R02297, EC 2.4.2.1). Catalysed by purine/pyrimidine-nucleoside phosphorylase: THMIRHAS_17930.
* UTP => UMP. UTP + H2O <=> UMP + Diphosphate (R00662, EC 3.6.1.-). Catalysed by nucleoside triphosphate pyrophosphatase: THMIRHAS_19870.
* CTP => CMP. CTP + H2O <=> CMP + Diphosphate (R00515, EC 3.6.1.-). Catalysed by nucleoside triphosphate pyrophosphatase: THMIRHAS_19870.
* XTP => Xanthosine 5'-phosphate. XTP + H2O <=> Xanthosine 5'-phosphate + Diphosphate (R02720, EC 3.6.1.66). Catalysed by XTP/dITP diphosphohydrolase: rdgB (THMIRHAS_23620), THMIRHAS_24310.
* dIDP <=> dITP. ATP + dIDP <=> ADP + dITP (R03530, EC 2.7.4.6). Catalysed by nucleoside-diphosphate kinase: ndk.
* dITP => 2'-Deoxyinosine 5'-phosphate. dITP + H2O <=> 2'-Deoxyinosine 5'-phosphate + Diphosphate (R03531, EC 3.6.1.66). Catalysed by XTP/dITP diphosphohydrolase: rdgB, THMIRHAS_24310.
* 2'-Deoxyinosine 5'-phosphate => Deoxyinosine. 2'-Deoxyinosine 5'-phosphate + H2O <=> Deoxyinosine + Orthophosphate (R12958, EC 3.1.3.5). Catalysed by 5'/3'-nucleotidase: surE.
* IDP <=> ITP. ATP + IDP <=> ADP + ITP (R00722, EC 2.7.4.6). Catalysed by nucleoside-diphosphate kinase: ndk.
* dAMP <=> dADP. ATP + dAMP <=> ADP + dADP (R01547, EC 2.7.4.3). Catalysed by adenylate kinase: adk.
* dAMP => Deoxyadenosine. dAMP + H2O <=> Deoxyadenosine + Orthophosphate (R02088, EC 3.1.3.5). Catalysed by 5'/3'-nucleotidase: surE.

## Modules complete in this genome
* Adenine ribonucleotide biosynthesis, IMP => ADP,ATP (M00049)
* Guanine ribonucleotide biosynthesis, IMP => GDP,GTP (M00050)
* Pyrimidine ribonucleotide biosynthesis, UMP => UDP/UTP,CDP/CTP (M00052)
* Deoxyribonucleotide biosynthesis, ADP/GDP/CDP/UDP => dATP/dGTP/dCTP/dUTP (M00053)
* Pyrimidine deoxyribonucleotide biosynthesis, UDP => dTTP (M00938)
